Pathway: Pyruvate metabolism - Wolbachia endosymbiont of Zygogramma bicolorata
KEGG pathway wenz00620
Organism: Wolbachia endosymbiont of Zygogramma bicolorata (Prokaryotes > Bacteria > Alphaproteobacteria > Wolbachia)
Derived from the reference map by orthology, which does not show that the pathway is active here.
Only part of this genome's gene assignments is listed here.
Class: Metabolism > Carbohydrate metabolism

## Reactions
* Enzyme N6-(dihydrolipoyl)lysine <=> Enzyme N6-(lipoyl)lysine. Enzyme N6-(dihydrolipoyl)lysine + NAD+ <=> Enzyme N6-(lipoyl)lysine + NADH + H+ (R07618, EC 1.8.1.4). Catalysed by dihydrolipoyl dehydrogenase: lpdA (WKH12_01220), lpdA (WKH12_01560).
* Pyruvate <=> Phosphoenolpyruvate. ATP + Pyruvate + Orthophosphate <=> AMP + Phosphoenolpyruvate + Diphosphate (R00206, EC 2.7.9.1). Catalysed by pyruvate, orthophosphate dikinase: ppdK (WKH12_05420).
* (S)-Malate <=> Fumarate. (S)-Malate <=> Fumarate + H2O (R01082, EC 4.2.1.2). Catalysed by fumarate hydratase, class II: fumC (WKH12_03990).
